Pathway: Lysosome - Chitinophaga sp. 180180018-2
KEGG pathway chii04142
Organism: Chitinophaga sp. 180180018-2 (Prokaryotes > Bacteria > Bacteroidota > Chitinophaga)
Genes are placed on KEGG's reference pathway by orthology. The organism may not use every step.
Only part of this genome's gene assignments is listed here.
Class: Cellular Processes > Transport and catabolism

[Genes]
* xynC (UNH65_22945): glucosylceramidase [K01201; EC 3.2.1.45]
* UNH65_02865: Alpha-L-fucosidase [K01206; EC 3.2.1.51]
